Cardiolipin Biosynthesis CL(18:2(9Z,12Z)/20:4(5Z,8Z,11Z,14Z)/18:2(9Z,12Z)/18:2(9Z,11Z)) (SMP0218198)

Organism: Homo sapiens
Category: Metabolite Pathway / Metabolic

Description:
Cardiolipin (CL) is an important component of the inner mitochondrial membrane where it constitutes about 20% of the total lipid composition. It is essential for the optimal function of numerous enzymes that are involved in mitochondrial energy metabolism (Wikipedia). Cardiolipin biosynthesis occurs mainly in the mitochondria, but there also exists an alternative synthesis route for CDP-diacylglycerol that takes place in the endoplasmic reticulum. This second route may supplement this pathway. All membrane-localized enzymes are coloured dark green in the image. First, dihydroxyacetone phosphate (or glycerone phosphate) from glycolysis is used by the cytosolic enzyme glycerol-3-phosphate dehydrogenase [NAD(+)] to synthesize sn-glycerol 3-phosphate. Second, the mitochondrial outer membrane enzyme glycerol-3-phosphate acyltransferase esterifies an acyl-group to the sn-1 position of sn-glycerol 3-phosphate to form 1-acyl-sn-glycerol 3-phosphate (lysophosphatidic acid or LPA). Third, the enzyme 1-acyl-sn-glycerol-3-phosphate acyltransferase converts LPA into phosphatidic acid (PA or 1,2-diacyl-sn-glycerol 3-phosphate) by esterifying an acyl-group to the sn-2 position of the glycerol backbone. PA is then transferred to the inner mitochondrial membrane to continue cardiolipin synthesis. Fourth, magnesium-dependent phosphatidate cytidylyltransferase catalyzes the conversion of PA into CDP-diacylglycerol. Fifth, CDP-diacylglycerol--glycerol-3-phosphate 3-phosphatidyltransferase synthesizes phosphatidylglycerophosphate (PGP). Sixth, phosphatidylglycerophosphatase and protein-tyrosine phosphatase dephosphorylates PGP to form phosphatidylglycerol (PG). Last, cardiolipin synthase catalyzes the synthesis of cardiolipin by transferring a phosphatidyl group from a second CDP-diacylglycerol to PG. It requires a divalent metal cation cofactor.

References:
PMID 16678169, PMID 21173190, PMID 22409430, PMID 16460752, PMID 24549054, PMID 7772607, PMID 14702039, PMID 17974005